Inositol phosphate metabolism in an organism or community that the file does not name (part 2 of 2)
Subsystem of tarmodelcandida (hongzhonglu/AlphaGEM), a genome-scale metabolic model of an organism or community that the file does not name. It holds 188 reactions and 22 genes.

100. PI 4-P phosphatase (1-18:1, 2-16:1), cell envelope, EC 3.1.3.-, 3.1.3.36
   1-phosphatidyl-1D-myo-inositol 4-phosphate (1-18:1, 2-16:1) + H2O -> 2 H+ + 1-phosphatidyl-1D-myo-inositol (1-18:1, 2-16:1) + phosphate  (ce)
   Genes: A0A1D8PQN8
   Evidence: PMID 22345606
   Note: model.S(600,1821) curated (PR #222)

101. PI 3,5-P2 phosphatase (1-16:0, 2-18:1), cell envelope, EC 3.1.3.-, 3.1.3.36
   H2O + 1-phosphatidyl-1D-myo-inositol 3,5-bisphosphate (1-16:0, 2-18:1) -> 2 H+ + phosphate + 1-phosphatidyl-1D-myo-inositol 3-phosphate (1-16:0, 2-18:1)  (ce)
   Genes: A0A1D8PQN8
   Evidence: PMID 22345606
   Note: model.S(600,1854) curated (PR #222)

102. PI 3-P phosphatase (1-16:0, 2-18:1), cell envelope, EC 3.1.3.-, 3.1.3.36
   H2O + 1-phosphatidyl-1D-myo-inositol 3-phosphate (1-16:0, 2-18:1) -> 2 H+ + 1-phosphatidyl-1D-myo-inositol (1-16:0, 2-18:1) + phosphate  (ce)
   Genes: A0A1D8PQN8
   Evidence: PMID 22345606
   Note: model.S(600,1790) curated (PR #222)

103. phosphatidylinositol 4-kinase (1-16:0, 2-18:1), cell envelope, EC 2.7.1.67
   H+ + ATP + 1-phosphatidyl-1D-myo-inositol (1-16:0, 2-18:1) -> ADP + 1-phosphatidyl-1D-myo-inositol 4-phosphate (1-16:0, 2-18:1)  (ce)
   Genes: Q5AA37
   Evidence: PMID 22345606
   Note: model.S(600,1508) curated (PR #222)

104. PI 4-P phosphatase (1-16:0, 2-18:1), cell envelope, EC 3.1.3.-, 3.1.3.36
   1-phosphatidyl-1D-myo-inositol 4-phosphate (1-16:0, 2-18:1) + H2O -> 2 H+ + 1-phosphatidyl-1D-myo-inositol (1-16:0, 2-18:1) + phosphate  (ce)
   Genes: A0A1D8PQN8
   Evidence: PMID 22345606
   Note: model.S(600,1822) curated (PR #222)

105. PI 3,5-P2 phosphatase (1-16:1, 2-18:1), cell envelope, EC 3.1.3.-, 3.1.3.36
   H2O + 1-phosphatidyl-1D-myo-inositol 3,5-bisphosphate (1-16:1, 2-18:1) -> 2 H+ + phosphate + 1-phosphatidyl-1D-myo-inositol 3-phosphate (1-16:1, 2-18:1)  (ce)
   Genes: A0A1D8PQN8
   Evidence: PMID 22345606
   Note: model.S(600,1855) curated (PR #222)

106. PI 3-P phosphatase (1-16:1, 2-18:1), cell envelope, EC 3.1.3.-, 3.1.3.36
   H2O + 1-phosphatidyl-1D-myo-inositol 3-phosphate (1-16:1, 2-18:1) -> 2 H+ + 1-phosphatidyl-1D-myo-inositol (1-16:1, 2-18:1) + phosphate  (ce)
   Genes: A0A1D8PQN8
   Evidence: PMID 22345606
   Note: model.S(600,1791) curated (PR #222)

107. phosphatidylinositol 4-kinase (1-16:1, 2-18:1), cell envelope, EC 2.7.1.67
   H+ + ATP + 1-phosphatidyl-1D-myo-inositol (1-16:1, 2-18:1) -> ADP + 1-phosphatidyl-1D-myo-inositol 4-phosphate (1-16:1, 2-18:1)  (ce)
   Genes: Q5AA37
   Evidence: PMID 22345606
   Note: model.S(600,1509) curated (PR #222)

108. PI 4-P phosphatase (1-16:1, 2-18:1), cell envelope, EC 3.1.3.-, 3.1.3.36
   1-phosphatidyl-1D-myo-inositol 4-phosphate (1-16:1, 2-18:1) + H2O -> 2 H+ + 1-phosphatidyl-1D-myo-inositol (1-16:1, 2-18:1) + phosphate  (ce)
   Genes: A0A1D8PQN8
   Evidence: PMID 22345606
   Note: model.S(600,1823) curated (PR #222)

109. PI 3,5-P2 phosphatase (1-18:0, 2-18:1), cell envelope, EC 3.1.3.-, 3.1.3.36
   H2O + 1-phosphatidyl-1D-myo-inositol 3,5-bisphosphate (1-18:0, 2-18:1) -> 2 H+ + phosphate + 1-phosphatidyl-1D-myo-inositol 3-phosphate (1-18:0, 2-18:1)  (ce)
   Genes: A0A1D8PQN8
   Evidence: PMID 22345606
   Note: model.S(600,1856) curated (PR #222)

110. PI 3-P phosphatase (1-18:0, 2-18:1), cell envelope, EC 3.1.3.-, 3.1.3.36
   H2O + 1-phosphatidyl-1D-myo-inositol 3-phosphate (1-18:0, 2-18:1) -> 2 H+ + 1-phosphatidyl-1D-myo-inositol (1-18:0, 2-18:1) + phosphate  (ce)
   Genes: A0A1D8PQN8
   Evidence: PMID 22345606
   Note: model.S(600,1792) curated (PR #222)

111. phosphatidylinositol 4-kinase (1-18:0, 2-18:1), cell envelope, EC 2.7.1.67
   H+ + ATP + 1-phosphatidyl-1D-myo-inositol (1-18:0, 2-18:1) -> ADP + 1-phosphatidyl-1D-myo-inositol 4-phosphate (1-18:0, 2-18:1)  (ce)
   Genes: Q5AA37
   Evidence: PMID 22345606
   Note: model.S(600,1510) curated (PR #222)

112. PI 4-P phosphatase (1-18:0, 2-18:1), cell envelope, EC 3.1.3.-, 3.1.3.36
   1-phosphatidyl-1D-myo-inositol 4-phosphate (1-18:0, 2-18:1) + H2O -> 2 H+ + 1-phosphatidyl-1D-myo-inositol (1-18:0, 2-18:1) + phosphate  (ce)
   Genes: A0A1D8PQN8
   Evidence: PMID 22345606
   Note: model.S(600,1824) curated (PR #222)

113. PI 3,5-P2 phosphatase (1-18:1, 2-18:1), cell envelope, EC 3.1.3.-, 3.1.3.36
   H2O + 1-phosphatidyl-1D-myo-inositol 3,5-bisphosphate (1-18:1, 2-18:1) -> 2 H+ + phosphate + 1-phosphatidyl-1D-myo-inositol 3-phosphate (1-18:1, 2-18:1)  (ce)
   Genes: A0A1D8PQN8
   Evidence: PMID 22345606
   Note: model.S(600,1857) curated (PR #222)

114. PI 3-P phosphatase (1-18:1, 2-18:1), cell envelope, EC 3.1.3.-, 3.1.3.36
   H2O + 1-phosphatidyl-1D-myo-inositol 3-phosphate (1-18:1, 2-18:1) -> 2 H+ + 1-phosphatidyl-1D-myo-inositol (1-18:1, 2-18:1) + phosphate  (ce)
   Genes: A0A1D8PQN8
   Evidence: PMID 22345606
   Note: model.S(600,1793) curated (PR #222)

115. phosphatidylinositol 4-kinase (1-18:1, 2-18:1), cell envelope, EC 2.7.1.67
   H+ + ATP + 1-phosphatidyl-1D-myo-inositol (1-18:1, 2-18:1) -> ADP + 1-phosphatidyl-1D-myo-inositol 4-phosphate (1-18:1, 2-18:1)  (ce)
   Genes: Q5AA37
   Evidence: PMID 22345606
   Note: model.S(600,1511) curated (PR #222)

116. PI 4-P phosphatase (1-18:1, 2-18:1), cell envelope, EC 3.1.3.-, 3.1.3.36
   1-phosphatidyl-1D-myo-inositol 4-phosphate (1-18:1, 2-18:1) + H2O -> 2 H+ + 1-phosphatidyl-1D-myo-inositol (1-18:1, 2-18:1) + phosphate  (ce)
   Genes: A0A1D8PQN8
   Evidence: PMID 22345606
   Note: model.S(600,1825) curated (PR #222)

117. PI 3,5-P2 phosphatase (1-16:0, 2-16:1), cytoplasm, EC 3.1.3.-, 3.1.3.36
   H2O + 1-phosphatidyl-1D-myo-inositol 3,5-bisphosphate (1-16:0, 2-16:1) -> 2 H+ + phosphate + 1-phosphatidyl-1D-myo-inositol 3-phosphate (1-16:0, 2-16:1)  (cytosol)
   Genes: A0A1D8PQN8
   Evidence: PMID 22345606
   Note: model.S(601,1858) curated (PR #222)

118. PI 3-P phosphatase (1-16:0, 2-16:1), cytoplasm, EC 3.1.3.-, 3.1.3.36, 3.1.3.64
   H2O + 1-phosphatidyl-1D-myo-inositol 3-phosphate (1-16:0, 2-16:1) -> 2 H+ + phosphate + 1-phosphatidyl-1D-myo-inositol (1-16:0, 2-16:1)  (cytosol)
   Genes: A0A1D8PEF4 or A0A1D8PQN8
   Evidence: PMID 22345606
   Note: model.S(601,1794) curated (PR #222)

119. PI 3,5-P2 phosphatase (1-16:1, 2-16:1), cytoplasm, EC 3.1.3.-, 3.1.3.36
   H2O + 1-phosphatidyl-1D-myo-inositol 3,5-bisphosphate (1-16:1, 2-16:1) -> 2 H+ + phosphate + 1-phosphatidyl-1D-myo-inositol 3-phosphate (1-16:1, 2-16:1)  (cytosol)
   Genes: A0A1D8PQN8
   Evidence: PMID 22345606
   Note: model.S(601,1859) curated (PR #222)

120. PI 3-P phosphatase (1-16:1, 2-16:1), cytoplasm, EC 3.1.3.-, 3.1.3.36, 3.1.3.64
   H2O + 1-phosphatidyl-1D-myo-inositol 3-phosphate (1-16:1, 2-16:1) -> 2 H+ + phosphate + 1-phosphatidyl-1D-myo-inositol (1-16:1, 2-16:1)  (cytosol)
   Genes: A0A1D8PEF4 or A0A1D8PQN8
   Evidence: PMID 22345606
   Note: model.S(601,1795) curated (PR #222)

121. PI 3,5-P2 phosphatase (1-18:0, 2-16:1), cytoplasm, EC 3.1.3.-, 3.1.3.36
   H2O + 1-phosphatidyl-1D-myo-inositol 3,5-bisphosphate (1-18:0, 2-16:1) -> 2 H+ + phosphate + 1-phosphatidyl-1D-myo-inositol 3-phosphate (1-18:0, 2-16:1)  (cytosol)
   Genes: A0A1D8PQN8
   Evidence: PMID 22345606
   Note: model.S(601,1860) curated (PR #222)

122. PI 3-P phosphatase (1-18:0, 2-16:1), cytoplasm, EC 3.1.3.-, 3.1.3.36, 3.1.3.64
   H2O + 1-phosphatidyl-1D-myo-inositol 3-phosphate (1-18:0, 2-16:1) -> 2 H+ + phosphate + 1-phosphatidyl-1D-myo-inositol (1-18:0, 2-16:1)  (cytosol)
   Genes: A0A1D8PEF4 or A0A1D8PQN8
   Evidence: PMID 22345606
   Note: model.S(601,1796) curated (PR #222)

123. PI 3,5-P2 phosphatase (1-18:1, 2-16:1), cytoplasm, EC 3.1.3.-, 3.1.3.36
   H2O + 1-phosphatidyl-1D-myo-inositol 3,5-bisphosphate (1-18:1, 2-16:1) -> 2 H+ + phosphate + 1-phosphatidyl-1D-myo-inositol 3-phosphate (1-18:1, 2-16:1)  (cytosol)
   Genes: A0A1D8PQN8
   Evidence: PMID 22345606
   Note: model.S(601,1861) curated (PR #222)

124. PI 3-P phosphatase (1-18:1, 2-16:1), cytoplasm, EC 3.1.3.-, 3.1.3.36, 3.1.3.64
   H2O + 1-phosphatidyl-1D-myo-inositol 3-phosphate (1-18:1, 2-16:1) -> 2 H+ + phosphate + 1-phosphatidyl-1D-myo-inositol (1-18:1, 2-16:1)  (cytosol)
   Genes: A0A1D8PEF4 or A0A1D8PQN8
   Evidence: PMID 22345606
   Note: model.S(601,1797) curated (PR #222)

125. PI 3,5-P2 phosphatase (1-16:0, 2-18:1), cytoplasm, EC 3.1.3.-, 3.1.3.36
   H2O + 1-phosphatidyl-1D-myo-inositol 3,5-bisphosphate (1-16:0, 2-18:1) -> 2 H+ + phosphate + 1-phosphatidyl-1D-myo-inositol 3-phosphate (1-16:0, 2-18:1)  (cytosol)
   Genes: A0A1D8PQN8
   Evidence: PMID 22345606
   Note: model.S(601,1862) curated (PR #222)

126. PI 3-P phosphatase (1-16:0, 2-18:1), cytoplasm, EC 3.1.3.-, 3.1.3.36, 3.1.3.64
   H2O + 1-phosphatidyl-1D-myo-inositol 3-phosphate (1-16:0, 2-18:1) -> 2 H+ + phosphate + 1-phosphatidyl-1D-myo-inositol (1-16:0, 2-18:1)  (cytosol)
   Genes: A0A1D8PEF4 or A0A1D8PQN8
   Evidence: PMID 22345606
   Note: model.S(601,1798) curated (PR #222)

127. PI 3,5-P2 phosphatase (1-16:1, 2-18:1), cytoplasm, EC 3.1.3.-, 3.1.3.36
   H2O + 1-phosphatidyl-1D-myo-inositol 3,5-bisphosphate (1-16:1, 2-18:1) -> 2 H+ + phosphate + 1-phosphatidyl-1D-myo-inositol 3-phosphate (1-16:1, 2-18:1)  (cytosol)
   Genes: A0A1D8PQN8
   Evidence: PMID 22345606
   Note: model.S(601,1863) curated (PR #222)

128. PI 3-P phosphatase (1-16:1, 2-18:1), cytoplasm, EC 3.1.3.-, 3.1.3.36, 3.1.3.64
   H2O + 1-phosphatidyl-1D-myo-inositol 3-phosphate (1-16:1, 2-18:1) -> 2 H+ + phosphate + 1-phosphatidyl-1D-myo-inositol (1-16:1, 2-18:1)  (cytosol)
   Genes: A0A1D8PEF4 or A0A1D8PQN8
   Evidence: PMID 22345606
   Note: model.S(601,1799) curated (PR #222)

129. PI 3,5-P2 phosphatase (1-18:0, 2-18:1), cytoplasm, EC 3.1.3.-, 3.1.3.36
   H2O + 1-phosphatidyl-1D-myo-inositol 3,5-bisphosphate (1-18:0, 2-18:1) -> 2 H+ + phosphate + 1-phosphatidyl-1D-myo-inositol 3-phosphate (1-18:0, 2-18:1)  (cytosol)
   Genes: A0A1D8PQN8
   Evidence: PMID 22345606
   Note: model.S(601,1864) curated (PR #222)

130. PI 3-P phosphatase (1-18:0, 2-18:1), cytoplasm, EC 3.1.3.-, 3.1.3.36, 3.1.3.64
   H2O + 1-phosphatidyl-1D-myo-inositol 3-phosphate (1-18:0, 2-18:1) -> 2 H+ + phosphate + 1-phosphatidyl-1D-myo-inositol (1-18:0, 2-18:1)  (cytosol)
   Genes: A0A1D8PEF4 or A0A1D8PQN8
   Evidence: PMID 22345606
   Note: model.S(601,1800) curated (PR #222)

131. PI 3,5-P2 phosphatase (1-18:1, 2-18:1), cytoplasm, EC 3.1.3.-, 3.1.3.36
   H2O + 1-phosphatidyl-1D-myo-inositol 3,5-bisphosphate (1-18:1, 2-18:1) -> 2 H+ + phosphate + 1-phosphatidyl-1D-myo-inositol 3-phosphate (1-18:1, 2-18:1)  (cytosol)
   Genes: A0A1D8PQN8
   Evidence: PMID 22345606
   Note: model.S(601,1865) curated (PR #222)

132. PI 3-P phosphatase (1-18:1, 2-18:1), cytoplasm, EC 3.1.3.-, 3.1.3.36, 3.1.3.64
   H2O + 1-phosphatidyl-1D-myo-inositol 3-phosphate (1-18:1, 2-18:1) -> 2 H+ + phosphate + 1-phosphatidyl-1D-myo-inositol (1-18:1, 2-18:1)  (cytosol)
   Genes: A0A1D8PEF4 or A0A1D8PQN8
   Evidence: PMID 22345606
   Note: model.S(601,1801) curated (PR #222)

133. PI 4,5-P2 phosphatase (1-16:0, 2-16:1), cell envelope, EC 3.1.3.-, 3.1.3.36
   1-phosphatidyl-1D-myo-inositol 4,5-bisphosphate (1-16:0, 2-16:1) + H2O -> 2 H+ + 1-phosphatidyl-1D-myo-inositol 4-phosphate (1-16:0, 2-16:1) + phosphate  (ce)
   Genes: A0A1D8PQN8
   Evidence: PMID 22345606
   Note: model.S(600,1866) curated (PR #222)

134. PI 4,5-P2 phosphatase (1-16:1, 2-16:1), cell envelope, EC 3.1.3.-, 3.1.3.36
   1-phosphatidyl-1D-myo-inositol 4,5-bisphosphate (1-16:1, 2-16:1) + H2O -> 2 H+ + 1-phosphatidyl-1D-myo-inositol 4-phosphate (1-16:1, 2-16:1) + phosphate  (ce)
   Genes: A0A1D8PQN8
   Evidence: PMID 22345606
   Note: model.S(600,1867) curated (PR #222)

135. PI 4,5-P2 phosphatase (1-18:0, 2-16:1), cell envelope, EC 3.1.3.-, 3.1.3.36
   1-phosphatidyl-1D-myo-inositol 4,5-bisphosphate (1-18:0, 2-16:1) + H2O -> 2 H+ + 1-phosphatidyl-1D-myo-inositol 4-phosphate (1-18:0, 2-16:1) + phosphate  (ce)
   Genes: A0A1D8PQN8
   Evidence: PMID 22345606
   Note: model.S(600,1868) curated (PR #222)

136. PI 4,5-P2 phosphatase (1-18:1, 2-16:1), cell envelope, EC 3.1.3.-, 3.1.3.36
   1-phosphatidyl-1D-myo-inositol 4,5-bisphosphate (1-18:1, 2-16:1) + H2O -> 2 H+ + 1-phosphatidyl-1D-myo-inositol 4-phosphate (1-18:1, 2-16:1) + phosphate  (ce)
   Genes: A0A1D8PQN8
   Evidence: PMID 22345606
   Note: model.S(600,1869) curated (PR #222)

137. PI 4,5-P2 phosphatase (1-16:0, 2-18:1), cell envelope, EC 3.1.3.-, 3.1.3.36
   1-phosphatidyl-1D-myo-inositol 4,5-bisphosphate (1-16:0, 2-18:1) + H2O -> 2 H+ + 1-phosphatidyl-1D-myo-inositol 4-phosphate (1-16:0, 2-18:1) + phosphate  (ce)
   Genes: A0A1D8PQN8
   Evidence: PMID 22345606
   Note: model.S(600,1870) curated (PR #222)

138. PI 4,5-P2 phosphatase (1-16:1, 2-18:1), cell envelope, EC 3.1.3.-, 3.1.3.36
   1-phosphatidyl-1D-myo-inositol 4,5-bisphosphate (1-16:1, 2-18:1) + H2O -> 2 H+ + 1-phosphatidyl-1D-myo-inositol 4-phosphate (1-16:1, 2-18:1) + phosphate  (ce)
   Genes: A0A1D8PQN8
   Evidence: PMID 22345606
   Note: model.S(600,1871) curated (PR #222)

139. PI 4,5-P2 phosphatase (1-18:0, 2-18:1), cell envelope, EC 3.1.3.-, 3.1.3.36
   1-phosphatidyl-1D-myo-inositol 4,5-bisphosphate (1-18:0, 2-18:1) + H2O -> 2 H+ + 1-phosphatidyl-1D-myo-inositol 4-phosphate (1-18:0, 2-18:1) + phosphate  (ce)
   Genes: A0A1D8PQN8
   Evidence: PMID 22345606
   Note: model.S(600,1872) curated (PR #222)

140. PI 4,5-P2 phosphatase (1-18:1, 2-18:1), cell envelope, EC 3.1.3.-, 3.1.3.36
   1-phosphatidyl-1D-myo-inositol 4,5-bisphosphate (1-18:1, 2-18:1) + H2O -> 2 H+ + 1-phosphatidyl-1D-myo-inositol 4-phosphate (1-18:1, 2-18:1) + phosphate  (ce)
   Genes: A0A1D8PQN8
   Evidence: PMID 22345606
   Note: model.S(600,1873) curated (PR #222)

141. PI 4,5-P2 phosphatase (1-16:0, 2-16:1), cytoplasm, EC 3.1.3.-, 3.1.3.36
   H2O + 1-phosphatidyl-1D-myo-inositol 4,5-bisphosphate (1-16:0, 2-16:1) -> 2 H+ + phosphate + 1-phosphatidyl-1D-myo-inositol 4-phosphate (1-16:0, 2-16:1)  (cytosol)
   Genes: A0A1D8PQN8
   Evidence: PMID 22345606
   Note: model.S(601,1874) curated (PR #222)

142. PI 4-P phosphatase (1-16:0, 2-16:1), cytoplasm, EC 3.1.3.-, 3.1.3.36
   H2O + 1-phosphatidyl-1D-myo-inositol 4-phosphate (1-16:0, 2-16:1) -> 2 H+ + phosphate + 1-phosphatidyl-1D-myo-inositol (1-16:0, 2-16:1)  (cytosol)
   Genes: A0A1D8PQN8
   Evidence: PMID 22345606
   Note: model.S(601,1826) curated (PR #222)

143. PI 4,5-P2 phosphatase (1-16:1, 2-16:1), cytoplasm, EC 3.1.3.-, 3.1.3.36
   H2O + 1-phosphatidyl-1D-myo-inositol 4,5-bisphosphate (1-16:1, 2-16:1) -> 2 H+ + phosphate + 1-phosphatidyl-1D-myo-inositol 4-phosphate (1-16:1, 2-16:1)  (cytosol)
   Genes: A0A1D8PQN8
   Evidence: PMID 22345606
   Note: model.S(601,1875) curated (PR #222)

144. PI 4-P phosphatase (1-16:1, 2-16:1), cytoplasm, EC 3.1.3.-, 3.1.3.36
   H2O + 1-phosphatidyl-1D-myo-inositol 4-phosphate (1-16:1, 2-16:1) -> 2 H+ + phosphate + 1-phosphatidyl-1D-myo-inositol (1-16:1, 2-16:1)  (cytosol)
   Genes: A0A1D8PQN8
   Evidence: PMID 22345606
   Note: model.S(601,1827) curated (PR #222)

145. PI 4,5-P2 phosphatase (1-18:0, 2-16:1), cytoplasm, EC 3.1.3.-, 3.1.3.36
   H2O + 1-phosphatidyl-1D-myo-inositol 4,5-bisphosphate (1-18:0, 2-16:1) -> 2 H+ + phosphate + 1-phosphatidyl-1D-myo-inositol 4-phosphate (1-18:0, 2-16:1)  (cytosol)
   Genes: A0A1D8PQN8
   Evidence: PMID 22345606
   Note: model.S(601,1876) curated (PR #222)

146. PI 4-P phosphatase (1-18:0, 2-16:1), cytoplasm, EC 3.1.3.-, 3.1.3.36
   H2O + 1-phosphatidyl-1D-myo-inositol 4-phosphate (1-18:0, 2-16:1) -> 2 H+ + phosphate + 1-phosphatidyl-1D-myo-inositol (1-18:0, 2-16:1)  (cytosol)
   Genes: A0A1D8PQN8
   Evidence: PMID 22345606
   Note: model.S(601,1828) curated (PR #222)

147. PI 4,5-P2 phosphatase (1-18:1, 2-16:1), cytoplasm, EC 3.1.3.-, 3.1.3.36
   H2O + 1-phosphatidyl-1D-myo-inositol 4,5-bisphosphate (1-18:1, 2-16:1) -> 2 H+ + phosphate + 1-phosphatidyl-1D-myo-inositol 4-phosphate (1-18:1, 2-16:1)  (cytosol)
   Genes: A0A1D8PQN8
   Evidence: PMID 22345606
   Note: model.S(601,1877) curated (PR #222)

148. PI 4-P phosphatase (1-18:1, 2-16:1), cytoplasm, EC 3.1.3.-, 3.1.3.36
   H2O + 1-phosphatidyl-1D-myo-inositol 4-phosphate (1-18:1, 2-16:1) -> 2 H+ + phosphate + 1-phosphatidyl-1D-myo-inositol (1-18:1, 2-16:1)  (cytosol)
   Genes: A0A1D8PQN8
   Evidence: PMID 22345606
   Note: model.S(601,1829) curated (PR #222)

149. PI 4,5-P2 phosphatase (1-16:0, 2-18:1), cytoplasm, EC 3.1.3.-, 3.1.3.36
   H2O + 1-phosphatidyl-1D-myo-inositol 4,5-bisphosphate (1-16:0, 2-18:1) -> 2 H+ + phosphate + 1-phosphatidyl-1D-myo-inositol 4-phosphate (1-16:0, 2-18:1)  (cytosol)
   Genes: A0A1D8PQN8
   Evidence: PMID 22345606
   Note: model.S(601,1878) curated (PR #222)

150. PI 4-P phosphatase (1-16:0, 2-18:1), cytoplasm, EC 3.1.3.-, 3.1.3.36
   H2O + 1-phosphatidyl-1D-myo-inositol 4-phosphate (1-16:0, 2-18:1) -> 2 H+ + phosphate + 1-phosphatidyl-1D-myo-inositol (1-16:0, 2-18:1)  (cytosol)
   Genes: A0A1D8PQN8
   Evidence: PMID 22345606
   Note: model.S(601,1830) curated (PR #222)

151. PI 4,5-P2 phosphatase (1-16:1, 2-18:1), cytoplasm, EC 3.1.3.-, 3.1.3.36
   H2O + 1-phosphatidyl-1D-myo-inositol 4,5-bisphosphate (1-16:1, 2-18:1) -> 2 H+ + phosphate + 1-phosphatidyl-1D-myo-inositol 4-phosphate (1-16:1, 2-18:1)  (cytosol)
   Genes: A0A1D8PQN8
   Evidence: PMID 22345606
   Note: model.S(601,1879) curated (PR #222)

152. PI 4-P phosphatase (1-16:1, 2-18:1), cytoplasm, EC 3.1.3.-, 3.1.3.36
   H2O + 1-phosphatidyl-1D-myo-inositol 4-phosphate (1-16:1, 2-18:1) -> 2 H+ + phosphate + 1-phosphatidyl-1D-myo-inositol (1-16:1, 2-18:1)  (cytosol)
   Genes: A0A1D8PQN8
   Evidence: PMID 22345606
   Note: model.S(601,1831) curated (PR #222)

153. PI 4,5-P2 phosphatase (1-18:0, 2-18:1), cytoplasm, EC 3.1.3.-, 3.1.3.36
   H2O + 1-phosphatidyl-1D-myo-inositol 4,5-bisphosphate (1-18:0, 2-18:1) -> 2 H+ + phosphate + 1-phosphatidyl-1D-myo-inositol 4-phosphate (1-18:0, 2-18:1)  (cytosol)
   Genes: A0A1D8PQN8
   Evidence: PMID 22345606
   Note: model.S(601,1880) curated (PR #222)

154. PI 4-P phosphatase (1-18:0, 2-18:1), cytoplasm, EC 3.1.3.-, 3.1.3.36
   H2O + 1-phosphatidyl-1D-myo-inositol 4-phosphate (1-18:0, 2-18:1) -> 2 H+ + phosphate + 1-phosphatidyl-1D-myo-inositol (1-18:0, 2-18:1)  (cytosol)
   Genes: A0A1D8PQN8
   Evidence: PMID 22345606
   Note: model.S(601,1832) curated (PR #222)

155. PI 4,5-P2 phosphatase (1-18:1, 2-18:1), cytoplasm, EC 3.1.3.-, 3.1.3.36
   H2O + 1-phosphatidyl-1D-myo-inositol 4,5-bisphosphate (1-18:1, 2-18:1) -> 2 H+ + phosphate + 1-phosphatidyl-1D-myo-inositol 4-phosphate (1-18:1, 2-18:1)  (cytosol)
   Genes: A0A1D8PQN8
   Evidence: PMID 22345606
   Note: model.S(601,1881) curated (PR #222)

156. PI 4-P phosphatase (1-18:1, 2-18:1), cytoplasm, EC 3.1.3.-, 3.1.3.36
   H2O + 1-phosphatidyl-1D-myo-inositol 4-phosphate (1-18:1, 2-18:1) -> 2 H+ + phosphate + 1-phosphatidyl-1D-myo-inositol (1-18:1, 2-18:1)  (cytosol)
   Genes: A0A1D8PQN8
   Evidence: PMID 22345606
   Note: model.S(601,1833) curated (PR #222)

157. PI 4,5-P2 phosphatase (1-16:0, 2-16:1), ER membrane, EC 3.1.3.36
   H2O + 1-phosphatidyl-1D-myo-inositol 4,5-bisphosphate (1-16:0, 2-16:1) -> 2 H+ + phosphate + 1-phosphatidyl-1D-myo-inositol 4-phosphate (1-16:0, 2-16:1)  (erm)
   Genes: A0A1D8PNA0
   Evidence: PMID 22345606
   Note: model.S(1281,1882) curated (PR #222)

158. PI 4-P phosphatase (1-16:0, 2-16:1), ER membrane, EC 3.1.3.-
   H2O + 1-phosphatidyl-1D-myo-inositol 4-phosphate (1-16:0, 2-16:1) -> 2 H+ + phosphate + 1-phosphatidyl-1D-myo-inositol (1-16:0, 2-16:1)  (erm)
   Genes: A0A1D8PEV5
   Evidence: PMID 22345606
   Note: model.S(1281,1834) curated (PR #222)

159. PI 4,5-P2 phosphatase (1-16:1, 2-16:1), ER membrane, EC 3.1.3.36
   H2O + 1-phosphatidyl-1D-myo-inositol 4,5-bisphosphate (1-16:1, 2-16:1) -> 2 H+ + phosphate + 1-phosphatidyl-1D-myo-inositol 4-phosphate (1-16:1, 2-16:1)  (erm)
   Genes: A0A1D8PNA0
   Evidence: PMID 22345606
   Note: model.S(1281,1883) curated (PR #222)

160. PI 4-P phosphatase (1-16:1, 2-16:1), ER membrane, EC 3.1.3.-
   H2O + 1-phosphatidyl-1D-myo-inositol 4-phosphate (1-16:1, 2-16:1) -> 2 H+ + phosphate + 1-phosphatidyl-1D-myo-inositol (1-16:1, 2-16:1)  (erm)
   Genes: A0A1D8PEV5
   Evidence: PMID 22345606
   Note: model.S(1281,1835) curated (PR #222)

161. PI 4,5-P2 phosphatase (1-18:0, 2-16:1), ER membrane, EC 3.1.3.36
   H2O + 1-phosphatidyl-1D-myo-inositol 4,5-bisphosphate (1-18:0, 2-16:1) -> 2 H+ + phosphate + 1-phosphatidyl-1D-myo-inositol 4-phosphate (1-18:0, 2-16:1)  (erm)
   Genes: A0A1D8PNA0
   Evidence: PMID 22345606
   Note: model.S(1281,1884) curated (PR #222)

162. PI 4-P phosphatase (1-18:0, 2-16:1), ER membrane, EC 3.1.3.-
   H2O + 1-phosphatidyl-1D-myo-inositol 4-phosphate (1-18:0, 2-16:1) -> 2 H+ + phosphate + 1-phosphatidyl-1D-myo-inositol (1-18:0, 2-16:1)  (erm)
   Genes: A0A1D8PEV5
   Evidence: PMID 22345606
   Note: model.S(1281,1836) curated (PR #222)

163. PI 4,5-P2 phosphatase (1-18:1, 2-16:1), ER membrane, EC 3.1.3.36
   H2O + 1-phosphatidyl-1D-myo-inositol 4,5-bisphosphate (1-18:1, 2-16:1) -> 2 H+ + phosphate + 1-phosphatidyl-1D-myo-inositol 4-phosphate (1-18:1, 2-16:1)  (erm)
   Genes: A0A1D8PNA0
   Evidence: PMID 22345606
   Note: model.S(1281,1885) curated (PR #222)

164. PI 4-P phosphatase (1-18:1, 2-16:1), ER membrane, EC 3.1.3.-
   H2O + 1-phosphatidyl-1D-myo-inositol 4-phosphate (1-18:1, 2-16:1) -> 2 H+ + phosphate + 1-phosphatidyl-1D-myo-inositol (1-18:1, 2-16:1)  (erm)
   Genes: A0A1D8PEV5
   Evidence: PMID 22345606
   Note: model.S(1281,1837) curated (PR #222)

165. PI 4,5-P2 phosphatase (1-16:0, 2-18:1), ER membrane, EC 3.1.3.36
   H2O + 1-phosphatidyl-1D-myo-inositol 4,5-bisphosphate (1-16:0, 2-18:1) -> 2 H+ + phosphate + 1-phosphatidyl-1D-myo-inositol 4-phosphate (1-16:0, 2-18:1)  (erm)
   Genes: A0A1D8PNA0
   Evidence: PMID 22345606
   Note: model.S(1281,1886) curated (PR #222)

166. PI 4-P phosphatase (1-16:0, 2-18:1), ER membrane, EC 3.1.3.-
   H2O + 1-phosphatidyl-1D-myo-inositol 4-phosphate (1-16:0, 2-18:1) -> 2 H+ + phosphate + 1-phosphatidyl-1D-myo-inositol (1-16:0, 2-18:1)  (erm)
   Genes: A0A1D8PEV5
   Evidence: PMID 22345606
   Note: model.S(1281,1838) curated (PR #222)

167. PI 4,5-P2 phosphatase (1-16:1, 2-18:1), ER membrane, EC 3.1.3.36
   H2O + 1-phosphatidyl-1D-myo-inositol 4,5-bisphosphate (1-16:1, 2-18:1) -> 2 H+ + phosphate + 1-phosphatidyl-1D-myo-inositol 4-phosphate (1-16:1, 2-18:1)  (erm)
   Genes: A0A1D8PNA0
   Evidence: PMID 22345606
   Note: model.S(1281,1887) curated (PR #222)

168. PI 4-P phosphatase (1-16:1, 2-18:1), ER membrane, EC 3.1.3.-
   H2O + 1-phosphatidyl-1D-myo-inositol 4-phosphate (1-16:1, 2-18:1) -> 2 H+ + phosphate + 1-phosphatidyl-1D-myo-inositol (1-16:1, 2-18:1)  (erm)
   Genes: A0A1D8PEV5
   Evidence: PMID 22345606
   Note: model.S(1281,1839) curated (PR #222)

169. PI 4,5-P2 phosphatase (1-18:0, 2-18:1), ER membrane, EC 3.1.3.36
   H2O + 1-phosphatidyl-1D-myo-inositol 4,5-bisphosphate (1-18:0, 2-18:1) -> 2 H+ + phosphate + 1-phosphatidyl-1D-myo-inositol 4-phosphate (1-18:0, 2-18:1)  (erm)
   Genes: A0A1D8PNA0
   Evidence: PMID 22345606
   Note: model.S(1281,1888) curated (PR #222)

170. PI 4-P phosphatase (1-18:0, 2-18:1), ER membrane, EC 3.1.3.-
   H2O + 1-phosphatidyl-1D-myo-inositol 4-phosphate (1-18:0, 2-18:1) -> 2 H+ + phosphate + 1-phosphatidyl-1D-myo-inositol (1-18:0, 2-18:1)  (erm)
   Genes: A0A1D8PEV5
   Evidence: PMID 22345606
   Note: model.S(1281,1840) curated (PR #222)

171. PI 4,5-P2 phosphatase (1-18:1, 2-18:1), ER membrane, EC 3.1.3.36
   H2O + 1-phosphatidyl-1D-myo-inositol 4,5-bisphosphate (1-18:1, 2-18:1) -> 2 H+ + phosphate + 1-phosphatidyl-1D-myo-inositol 4-phosphate (1-18:1, 2-18:1)  (erm)
   Genes: A0A1D8PNA0
   Evidence: PMID 22345606
   Note: model.S(1281,1889) curated (PR #222)

172. PI 4-P phosphatase (1-18:1, 2-18:1), ER membrane, EC 3.1.3.-
   H2O + 1-phosphatidyl-1D-myo-inositol 4-phosphate (1-18:1, 2-18:1) -> 2 H+ + phosphate + 1-phosphatidyl-1D-myo-inositol (1-18:1, 2-18:1)  (erm)
   Genes: A0A1D8PEV5
   Evidence: PMID 22345606
   Note: model.S(1281,1841) curated (PR #222)

173. phosphatidylinositol 3-kinase (1-16:0, 2-16:1), vacuolar membrane, EC 2.7.1.137, 2.7.11.1
   H+ + 1-phosphatidyl-1D-myo-inositol (1-16:0, 2-16:1) + ATP -> ADP + 1-phosphatidyl-1D-myo-inositol 3-phosphate (1-16:0, 2-16:1)  (vm)
   Genes: A0A1D8PDV7 and A0A1D8PPK3 and A0A1D8PLM0
   Evidence: PMID 22345606
   Note: model.S(1658,1536) curated (PR #222)

174. phosphatidylinositol 3-kinase (1-16:1, 2-16:1), vacuolar membrane, EC 2.7.1.137, 2.7.11.1
   H+ + ATP + 1-phosphatidyl-1D-myo-inositol (1-16:1, 2-16:1) -> ADP + 1-phosphatidyl-1D-myo-inositol 3-phosphate (1-16:1, 2-16:1)  (vm)
   Genes: A0A1D8PDV7 and A0A1D8PPK3 and A0A1D8PLM0
   Evidence: PMID 22345606
   Note: model.S(1658,1537) curated (PR #222)

175. phosphatidylinositol 3-kinase (1-18:0, 2-16:1), vacuolar membrane, EC 2.7.1.137, 2.7.11.1
   H+ + ATP + 1-phosphatidyl-1D-myo-inositol (1-18:0, 2-16:1) -> ADP + 1-phosphatidyl-1D-myo-inositol 3-phosphate (1-18:0, 2-16:1)  (vm)
   Genes: A0A1D8PDV7 and A0A1D8PPK3 and A0A1D8PLM0
   Evidence: PMID 22345606
   Note: model.S(1658,1538) curated (PR #222)

176. phosphatidylinositol 3-kinase (1-18:1, 2-16:1), vacuolar membrane, EC 2.7.1.137, 2.7.11.1
   H+ + ATP + 1-phosphatidyl-1D-myo-inositol (1-18:1, 2-16:1) -> ADP + 1-phosphatidyl-1D-myo-inositol 3-phosphate (1-18:1, 2-16:1)  (vm)
   Genes: A0A1D8PDV7 and A0A1D8PPK3 and A0A1D8PLM0
   Evidence: PMID 22345606
   Note: model.S(1658,1539) curated (PR #222)

177. phosphatidylinositol 3-kinase (1-16:0, 2-18:1), vacuolar membrane, EC 2.7.1.137, 2.7.11.1
   H+ + ATP + 1-phosphatidyl-1D-myo-inositol (1-16:0, 2-18:1) -> ADP + 1-phosphatidyl-1D-myo-inositol 3-phosphate (1-16:0, 2-18:1)  (vm)
   Genes: A0A1D8PDV7 and A0A1D8PPK3 and A0A1D8PLM0
   Evidence: PMID 22345606
   Note: model.S(1658,1540) curated (PR #222)

178. phosphatidylinositol 3-kinase (1-16:1, 2-18:1), vacuolar membrane, EC 2.7.1.137, 2.7.11.1
   H+ + ATP + 1-phosphatidyl-1D-myo-inositol (1-16:1, 2-18:1) -> ADP + 1-phosphatidyl-1D-myo-inositol 3-phosphate (1-16:1, 2-18:1)  (vm)
   Genes: A0A1D8PDV7 and A0A1D8PPK3 and A0A1D8PLM0
   Evidence: PMID 22345606
   Note: model.S(1658,1541) curated (PR #222)

179. phosphatidylinositol 3-kinase (1-18:0, 2-18:1), vacuolar membrane, EC 2.7.1.137, 2.7.11.1
   H+ + ATP + 1-phosphatidyl-1D-myo-inositol (1-18:0, 2-18:1) -> ADP + 1-phosphatidyl-1D-myo-inositol 3-phosphate (1-18:0, 2-18:1)  (vm)
   Genes: A0A1D8PDV7 and A0A1D8PPK3 and A0A1D8PLM0
   Evidence: PMID 22345606
   Note: model.S(1658,1542) curated (PR #222)

180. phosphatidylinositol 3-kinase (1-18:1, 2-18:1), vacuolar membrane, EC 2.7.1.137, 2.7.11.1
   H+ + ATP + 1-phosphatidyl-1D-myo-inositol (1-18:1, 2-18:1) -> ADP + 1-phosphatidyl-1D-myo-inositol 3-phosphate (1-18:1, 2-18:1)  (vm)
   Genes: A0A1D8PDV7 and A0A1D8PPK3 and A0A1D8PLM0
   Evidence: PMID 22345606
   Note: model.S(1658,1543) curated (PR #222)

181. PI 3,5-P2 phosphatase (1-16:0, 2-16:1), vacuolar membrane, EC 3.1.3.-
   H2O + 1-phosphatidyl-1D-myo-inositol 3,5-bisphosphate (1-16:0, 2-16:1) -> phosphate + 2 H+ + 1-phosphatidyl-1D-myo-inositol 3-phosphate (1-16:0, 2-16:1)  (vm)
   Genes: Q5ABA6 and A0A1D8PQ27 and Q5A352 and Q5AI22 and Q59P11
   Evidence: PMID 22345606
   Note: model.S(1658,1890) curated (PR #222)

182. PI 3,5-P2 phosphatase (1-16:1, 2-16:1), vacuolar membrane, EC 3.1.3.-
   H2O + 1-phosphatidyl-1D-myo-inositol 3,5-bisphosphate (1-16:1, 2-16:1) -> phosphate + 2 H+ + 1-phosphatidyl-1D-myo-inositol 3-phosphate (1-16:1, 2-16:1)  (vm)
   Genes: Q5ABA6 and A0A1D8PQ27 and Q5A352 and Q5AI22 and Q59P11
   Evidence: PMID 22345606
   Note: model.S(1658,1891) curated (PR #222)

183. PI 3,5-P2 phosphatase (1-18:0, 2-16:1), vacuolar membrane, EC 3.1.3.-
   H2O + 1-phosphatidyl-1D-myo-inositol 3,5-bisphosphate (1-18:0, 2-16:1) -> phosphate + 2 H+ + 1-phosphatidyl-1D-myo-inositol 3-phosphate (1-18:0, 2-16:1)  (vm)
   Genes: Q5ABA6 and A0A1D8PQ27 and Q5A352 and Q5AI22 and Q59P11
   Evidence: PMID 22345606
   Note: model.S(1658,1892) curated (PR #222)

184. PI 3,5-P2 phosphatase (1-18:1, 2-16:1), vacuolar membrane, EC 3.1.3.-
   H2O + 1-phosphatidyl-1D-myo-inositol 3,5-bisphosphate (1-18:1, 2-16:1) -> phosphate + 2 H+ + 1-phosphatidyl-1D-myo-inositol 3-phosphate (1-18:1, 2-16:1)  (vm)
   Genes: Q5ABA6 and A0A1D8PQ27 and Q5A352 and Q5AI22 and Q59P11
   Evidence: PMID 22345606
   Note: model.S(1658,1893) curated (PR #222)

185. PI 3,5-P2 phosphatase (1-16:0, 2-18:1), vacuolar membrane, EC 3.1.3.-
   H2O + 1-phosphatidyl-1D-myo-inositol 3,5-bisphosphate (1-16:0, 2-18:1) -> phosphate + 2 H+ + 1-phosphatidyl-1D-myo-inositol 3-phosphate (1-16:0, 2-18:1)  (vm)
   Genes: Q5ABA6 and A0A1D8PQ27 and Q5A352 and Q5AI22 and Q59P11
   Evidence: PMID 22345606
   Note: model.S(1658,1894) curated (PR #222)

186. PI 3,5-P2 phosphatase (1-16:1, 2-18:1), vacuolar membrane, EC 3.1.3.-
   H2O + 1-phosphatidyl-1D-myo-inositol 3,5-bisphosphate (1-16:1, 2-18:1) -> phosphate + 2 H+ + 1-phosphatidyl-1D-myo-inositol 3-phosphate (1-16:1, 2-18:1)  (vm)
   Genes: Q5ABA6 and A0A1D8PQ27 and Q5A352 and Q5AI22 and Q59P11
   Evidence: PMID 22345606
   Note: model.S(1658,1895) curated (PR #222)

187. PI 3,5-P2 phosphatase (1-18:0, 2-18:1), vacuolar membrane, EC 3.1.3.-
   H2O + 1-phosphatidyl-1D-myo-inositol 3,5-bisphosphate (1-18:0, 2-18:1) -> phosphate + 2 H+ + 1-phosphatidyl-1D-myo-inositol 3-phosphate (1-18:0, 2-18:1)  (vm)
   Genes: Q5ABA6 and A0A1D8PQ27 and Q5A352 and Q5AI22 and Q59P11
   Evidence: PMID 22345606
   Note: model.S(1658,1896) curated (PR #222)

188. PI 3,5-P2 phosphatase (1-18:1, 2-18:1), vacuolar membrane, EC 3.1.3.-
   H2O + 1-phosphatidyl-1D-myo-inositol 3,5-bisphosphate (1-18:1, 2-18:1) -> phosphate + 2 H+ + 1-phosphatidyl-1D-myo-inositol 3-phosphate (1-18:1, 2-18:1)  (vm)
   Genes: Q5ABA6 and A0A1D8PQ27 and Q5A352 and Q5AI22 and Q59P11
   Evidence: PMID 22345606
   Note: model.S(1658,1897) curated (PR #222)